Pyrimidine metabolism in Streptococcus salivarius
Subsystem of 1316413.3 (emmamglass/PATHGENN), a genome-scale metabolic model of Streptococcus salivarius. It holds 63 reactions and 56 genes.
The model file names no subsystems; reactions are grouped by the subsystem or pathway that their identifiers have in BiGG, VMH, KEGG or MetaCyc, so a group may be only a fragment of its pathway.
Identifiers like top:TOPB45_1276 are KEGG genes, often of other species, which seem to stand in for this genome's matching genes.

reaction | equation | compartment | EC | gene rule | PMID
CARBPSYN-RXN | H2CO3 + H2O + 2 ATP + L-Glutamine -> 2 ADP + Phosphate + L-Glutamate + 2 H+ + Carbamoylphosphate | cytosol | 6.3.5.5 | top:TOPB45_1276 or haxi:HAALTHF_04080n or stj:SALIVA_0507 or stj:SALIVA_0508 | -
ASPCARBTRANS-RXN | L-Aspartate + Carbamoylphosphate -> N-Carbamoyl-L-aspartate + Phosphate + H+ | cytosol | 2.1.3.2 | stf:Ssal_01641 or ssr:SALIVB_1565 | -
Dihydroorotase | H+ + N-Carbamoyl-L-aspartate <-> H2O + S-Dihydroorotate | cytosol | 3.5.2.3 | ssah:HSISS4_00907 | -
Dihydroorotate Dehydrogenase (Ambiguous) | O2 + S-Dihydroorotate -> H2O2 + Orotate | cytosol | 1.3.3.1, 1.3.98.1 | ssah:HSISS4_00782 | -
(S)-Dihydroorotate:Nad+ Oxidoreductase | NAD + S-Dihydroorotate <-> NADH + H+ + Orotate | cytosol | 1.3.1.14, 1.3.3.2 | ssah:HSISS4_00974 or cki:Calkr_1374 | -
OPRT | PPi + H+ + Orotidylic acid <-> PRPP + Orotate | cytosol | 2.4.2.10 | ssr:SALIVB_1012 | -
UMP diphosphorylase | Uracil + PRPP -> PPi + H+ + UMP | cytosol | 2.4.2.9 | ssr:SALIVB_0353 or ssr:SALIVB_1567 | -
Ump Kinase | ATP + H+ + UMP <-> ADP + UDP | cytosol | 2.7.4.14, 2.7.4.22, 2.7.4.4 | ssr:SALIVB_0434 or ssr:SALIVB_1120 | -
Rxnqt-4150 | H2O + UMP -> Phosphate + Uridine | cytosol | 3.1.3.5 | bana:BARAN1_0251 or ssah:HSISS4_00956 or paee:R70331_06225 or llm:llmg_0192 | -
Cytidine Deaminase | Cytidine + H2O + H+ <-> Uridine + NH3 | cytosol | 3.5.4.5 | sagp:V193_04415 or strs:SSAL8618_06055 or sip:N597_01775 | -
ITP:uridine 5'-phosphotransferase | ITP + Uridine <-> IDP + H+ + UMP | cytosol | 2.7.1.48 | lwa:SAMEA4504053_2051 or stj:SALIVA_0810 | -
ITP:cytidine 5'-phosphotransferase | ITP + Cytidine <-> CMP + H+ + IDP | cytosol | 2.7.1.48 | lwa:SAMEA4504053_2051 or stj:SALIVA_0810 | -
dUTP:uridine 5'-phosphotransferase | Uridine + dUTP <-> H+ + UMP + dUDP | cytosol | 2.7.1.48 | lwa:SAMEA4504053_2051 or stj:SALIVA_0810 | -
dGTP:uridine 5'-phosphotransferase | dGTP + Uridine <-> H+ + UMP + dGDP | cytosol | 2.7.1.48 | lwa:SAMEA4504053_2051 or stj:SALIVA_0810 | -
GTP:uridine 5'-phosphotransferase | GTP + Uridine <-> GDP + H+ + UMP | cytosol | 2.7.1.48 | lwa:SAMEA4504053_2051 or stj:SALIVA_0810 | -
UTP:uridine 5'-phosphotransferase | UTP + Uridine <-> UDP + H+ + UMP | cytosol | 2.7.1.48 | lwa:SAMEA4504053_2051 or stj:SALIVA_0810 | -
dCTP:uridine 5'-phosphotransferase | Uridine + dCTP <-> H+ + UMP + dCDP | cytosol | 2.7.1.48 | lwa:SAMEA4504053_2051 or stj:SALIVA_0810 | -
dTTP:uridine 5'-phosphotransferase | Uridine + TTP <-> H+ + UMP + dTDP | cytosol | 2.7.1.48 | lwa:SAMEA4504053_2051 or stj:SALIVA_0810 | -
ATP:uridine 5'-phosphotransferase | ATP + Uridine <-> ADP + H+ + UMP | cytosol | 2.7.1.48 | lwa:SAMEA4504053_2051 or stj:SALIVA_0810 | -
dATP:uridine 5'-phosphotransferase | dATP + Uridine <-> H+ + UMP + dADP | cytosol | 2.7.1.48 | lwa:SAMEA4504053_2051 or stj:SALIVA_0810 | -
dATP:cytidine 5'-phosphotransferase | dATP + Cytidine <-> CMP + H+ + dADP | cytosol | 2.7.1.48 | lwa:SAMEA4504053_2051 or stj:SALIVA_0810 | -
dTTP:cytidine 5'-phosphotransferase | TTP + Cytidine <-> dTDP + CMP + H+ | cytosol | 2.7.1.48 | lwa:SAMEA4504053_2051 or stj:SALIVA_0810 | -
Thymidylate Kinase | ATP + H+ + dTMP <-> ADP + dTDP | cytosol | 2.7.4.12, 2.7.4.13, 2.7.4.9 | strs:SSAL8618_02655 | -
Dtdp Phosphotransferase | ATP + dTDP <-> ADP + TTP | cytosol | 2.7.4.6 | ssah:HSISS4_01032 | -
Cytidylate Kinase | ATP + H+ + dCMP <-> dCDP + ADP | cytosol | 2.7.4.14, 2.7.4.25 | ssr:SALIVB_1120 | -
2'-Deoxycytidine diphosphate:oxidized-thioredoxin 2'-oxidoreductase | CDP + trdrd <-> H2O + dCDP + trdox | cytosol | 1.17.4.1 | strs:SSAL8618_04260 or jpo:G7058_09485 or abi:Aboo_1160 or ssr:SALIVB_1290 | -
dCTP:cytidine 5'-phosphotransferase | dCTP + Cytidine <-> CMP + H+ + dCDP | cytosol | 2.7.1.48 | lwa:SAMEA4504053_2051 or stj:SALIVA_0810 | -
Dcdp Phosphotransferase | ATP + dCDP <-> ADP + dCTP | cytosol | 2.7.4.6 | ssah:HSISS4_01032 | -
Thioredoxin Reductase (Nadph) | trdox + NADPH + H+ <-> trdrd + NADP | cytosol | 1.6.4.5, 1.8.1.9 | ssah:HSISS4_01564 or tag:Tagg_1295 or hcv:FTV88_2844 or rha:RHA1_ro08878 or ssah:HSISS4_00081 or bprc:D521_1445 or mrs:Murru_3276 or thn:NK55_06300 or taci:TDSAC_0959 | -
2'-Deoxyuridine 5'-diphosphate:oxidized-thioredoxin | UDP + trdrd <-> dUDP + H2O + trdox | cytosol | 1.17.4.1 | strs:SSAL8618_04260 or jpo:G7058_09485 or abi:Aboo_1160 or ssr:SALIVB_1290 | -
dUTP:cytidine 5'-phosphotransferase | dUTP + Cytidine <-> CMP + H+ + dUDP | cytosol | 2.7.1.48 | lwa:SAMEA4504053_2051 or stj:SALIVA_0810 | -
ATP:dUMP phosphotransferase | ATP + H+ + dUMP <-> ADP + dUDP | cytosol | 2.7.4.4, 2.7.4.9 | strs:SSAL8618_02655 | -
Dudp Phosphotransferase | ATP + dUDP <-> ADP + dUTP | cytosol | 2.7.4.6 | ssah:HSISS4_01032 | -
Dutp Pyrophosphatase | dUTP + H2O -> dUMP + PPi + 2 H+ | cytosol | 3.6.1.19, 3.6.1.23 | ntr:B0W44_04475 or htq:FRZ44_51300 or aaxa:NCTC10138_00612 or ssah:HSISS4_01729 or ssah:HSISS4_00204 | -
Dcmp Aminohydrolase | dCMP + H2O + H+ <-> NH3 + dUMP | cytosol | 3.5.4.12 | ssah:HSISS4_01647 | -
5'-Nucleotidase (Dump) | H2O + dUMP -> Phosphate + Deoxyuridine | cytosol | 3.1.3.5 | bana:BARAN1_0251 or ssah:HSISS4_00956 or paee:R70331_06225 or llm:llmg_0192 | -
Deoxycytidine aminohydrolase | Deoxycytidine + H2O + H+ <-> Deoxyuridine + NH3 | cytosol | 3.5.4.14, 3.5.4.5 | sagp:V193_04415 or strs:SSAL8618_06055 or sip:N597_01775 | -
deoxyuridine:orthophosphate 2-deoxy-D-ribosyltransferase | Phosphate + Deoxyuridine <-> Uracil + deoxyribose-1-phosphate | cytosol | 2.4.2.1, 2.4.2.23, 2.4.2.3 | psyt:DSAG12_03462 or ssah:HSISS4_01092 or stf:Ssal_01032 or ssr:SALIVB_0942 or stc:str1113 | -
Uridine:Phosphate Alpha-D-Ribosyltransferase | Phosphate + Uridine <-> Uracil + Ribose 1-phosphate | cytosol | 2.4.2.2, 2.4.2.3 | psyt:DSAG12_03462 or ssah:HSISS4_01092 | -
Cytidine:orthophosphate alpha-D-ribosyltransferase | Cytosine + Ribose 1-phosphate -> Phosphate + Cytidine | cytosol | 2.4.2.2 | ssah:HSISS4_01092 | -
UTP:cytidine 5'-phosphotransferase | UTP + Cytidine <-> UDP + CMP + H+ | cytosol | 2.7.1.48 | lwa:SAMEA4504053_2051 or stj:SALIVA_0810 | -
dGTP:cytidine 5'-phosphotransferase | dGTP + Cytidine <-> CMP + H+ + dGDP | cytosol | 2.7.1.48 | lwa:SAMEA4504053_2051 or stj:SALIVA_0810 | -
ATP:cytidine 5'-phosphotransferase | ATP + Cytidine <-> ADP + CMP + H+ | cytosol | 2.7.1.-, 2.7.1.213, 2.7.1.48 | lwa:SAMEA4504053_2051 or stj:SALIVA_0810 | -
GTP:cytidine 5'-phosphotransferase | GTP + Cytidine <-> GDP + CMP + H+ | cytosol | 2.7.1.-, 2.7.1.48 | lwa:SAMEA4504053_2051 or stj:SALIVA_0810 | -
Thymidine:Phosphate Deoxy-Alpha-D-Ribosyltransferase | Phosphate + Thymidine <-> Thymine + deoxyribose-1-phosphate | cytosol | 2.4.2.2, 2.4.2.4 | ssah:HSISS4_01092 | -
ATP:deoxyuridine 5'-phosphotransferase | ATP + Deoxyuridine <-> ADP + H+ + dUMP | cytosol | 2.7.1.21 | ssah:HSISS4_01124 | -
5,10-Methylenetetrahydrofolate:dUMP C-methyltransferase | 5-10-Methylenetetrahydrofolate + dUMP -> dTMP + Dihydrofolate | cytosol | 2.1.1.45 | ssah:HSISS4_00497 | -
5'-nucleotidase (dTMP) | dTMP + H2O -> Thymidine + Phosphate | cytosol | 3.1.3.35, 3.1.3.5 | bana:BARAN1_0251 or ssah:HSISS4_00956 or paee:R70331_06225 or llm:llmg_0192 | -
ATP:thymidine 5'-phosphotransferase | Thymidine + ATP <-> dTMP + ADP + H+ | cytosol | 2.7.1.21 | ssah:HSISS4_01124 | -
2',3'-Cyclic UMP 3'-nucleotidohydrolase | 2',3'-Cyclic UMP + H2O <-> 3'-UMP + H+ | cytosol | 3.1.4.16 | ssah:HSISS4_00112 or ssah:HSISS4_00956 | -
3'-nucleotidase (3'-UMP) | H2O + 3'-UMP -> Phosphate + Uridine | cytosol | 3.1.3.6 | ssah:HSISS4_00112 or ssah:HSISS4_00956 | -
2',3'-Cyclic CMP 3'-nucleotidohydrolase | 2',3'-Cyclic CMP + H2O <-> 3'-CMP + H+ | cytosol | 3.1.4.16 | ssah:HSISS4_00112 or ssah:HSISS4_00956 | -
3'-nucleotidase (3'-cMP) | H2O + 3'-CMP -> Phosphate + Cytidine | cytosol | 3.1.3.6 | ssah:HSISS4_00112 or ssah:HSISS4_00956 | -
Cytidylate Kinase | ATP + CMP + H+ <-> CDP + ADP | cytosol | 2.7.4.14, 2.7.4.25 | ssr:SALIVB_1120 | -
ATP:CDP phosphotransferase | ATP + CDP <-> ADP + CTP | cytosol | 2.7.4.6 | ssah:HSISS4_01032 | -
5'-Nucleotidase (Dcmp) | H2O + dCMP -> Phosphate + Deoxycytidine | cytosol | 3.1.3.-, 3.1.3.5 | bana:BARAN1_0251 or ssah:HSISS4_00956 or paee:R70331_06225 or llm:llmg_0192 | -
Cytidine-5'-Monophosphate Phosphohydrolase | H2O + CMP -> Phosphate + Cytidine | cytosol | 3.1.3.5, 3.1.3.91 | bana:BARAN1_0251 or ssah:HSISS4_00956 or paee:R70331_06225 or llm:llmg_0192 | -
3-Hydroxypropionate:Nadp+ Oxidoreductase | Hydracrylic acid + NADP <-> 3-Oxopropanoate + NADPH + H+ | cytosol | 1.1.1.-, 1.1.1.298 | ssah:HSISS4_00651 | -
ODCase | Orotidylic acid + H+ -> CO2 + UMP | cytosol | 4.1.1.23 | ssah:HSISS4_00961 | -
ATP:UDP phosphotransferase | ATP + UDP <-> ADP + UTP | cytosol | 2.7.4.6 | ssah:HSISS4_01032 | -
CTP synthase | H2O + ATP + L-Glutamine + UTP -> ADP + Phosphate + L-Glutamate + CTP + 2 H+ | cytosol | 6.3.4.2 | ssah:HSISS4_00107 | -
Utp:Ammonia Ligase (Adp-Forming) | ATP + NH3 + UTP -> ADP + Phosphate + CTP + 2 H+ | cytosol | 6.3.4.2 | ssah:HSISS4_00107 | -
Atp:2'-Deoxy-5-Hydroxymethylcytidine-5'-Diphosphate Phosphotransferase | 2'-Deoxy-5-hydroxymethylcytidine-5'-diphosphate + ATP <-> 2'-Deoxy-5-hydroxymethylcytidine-5'-triphosphate + ADP | cytosol | 2.7.4.6 | ssah:HSISS4_01032 | -